Path2Models BMID000000141203: Lipopolysaccharide biosynthesis
Organism: Haemophilus somnus (strain 2336)
20 reactions and 29 genes.
The model assigns no subsystems; reactions are grouped by the KEGG pathway of their KEGG reaction, so a group may be only a fragment of its pathway. Arrows are two-way because the pipeline did not curate directions.

reaction | equation | compartment | EC | gene rule | PMID
MNXR4759_i: D-glycero-beta-D-manno-heptose-7-phosphate aldose-ketose-isomerase | sedoheptulose 7-phosphate(2-) ⇌ D-glycero-beta-D-manno-heptose 7-phosphate | intracellular | 5.3.1.28 | lpcA or HSM_RS06250 | -
MNXR2785_i: ATP:D-glycero-beta-D-manno-heptose 7-phosphate 1-phosphotransferase | H(+) + D-glycero-beta-D-manno-heptose 1,7-bisphosphate + ADP ⇌ D-glycero-beta-D-manno-heptose 7-phosphate + ATP | intracellular | 2.7.1.167 | hldE | -
MNXR2786_i: D-glycero-beta-D-manno-heptose 1,7-bisphosphate 7-phosphohydrolase | D-glycero-beta-D-manno-heptose 1,7-bisphosphate + H2O ⇌ D-glycero-beta-D-manno-heptose 1-phosphate + phosphate | intracellular | 3.1.3.82 | gmhB or MetaCyc_GHWT_591_MONOMER | -
MNXR55602_i: ATP:D-glycero-beta-D-manno-heptose 1-phosphate adenylyltransferase | H(+) + D-glycero-beta-D-manno-heptose 1-phosphate + ATP ⇌ diphosphate(3-) + ADP-D-glycero-D-manno-heptose(2-) | intracellular | 2.7.7.70 | hldE or MetaCyc_GHWT_957_MONOMER | -
MNXR55011_i: ADP-D-glycero-D-manno-heptose 6-epimerase | ADP-D-glycero-D-manno-heptose(2-) ⇌ ADP-L-glycero-beta-D-manno-heptose | intracellular | 5.1.3.20 | rfaD or MetaCyc_GHWT_407_MONOMER | -
MNXR3174_i: CTP:3-deoxy-D-manno-octulosonate cytidylyltransferase | H(+) + diphosphate(3-) + CMP-3-deoxy-D-manno-octulosonate ⇌ CTP(3-) + 3-deoxy-D-manno-octulosonate | intracellular | 2.7.7.38 | kdsB or MetaCyc_GHWT_1031_MONOMER | -
MNXR3175_i: 3-Deoxy-D-manno-octulosonate-8-phosphate 8-phosphohydrolase | phosphate + 3-deoxy-D-manno-octulosonate ⇌ 8-phosphonato-3-deoxy-D-manno-oct-2-ulosonate(3-) + H2O | intracellular | 3.1.3.45 | HSM_RS07190 or MetaCyc_GHWT_1432_MONOMER | -
MNXR3176_i: phosphoenolpyruvate:D-arabinose-5-phosphate C-(1-carboxyvinyl)transferase (phosphate-hydrolysing, 2-carboxy-2-oxoethyl-forming) | D-arabinose 5-phosphate + H2O + phosphoenolpyruvate ⇌ 8-phosphonato-3-deoxy-D-manno-oct-2-ulosonate(3-) + phosphate | intracellular | 2.5.1.55, 4.1.2.16 | kdsA or MetaCyc_GHWT_1456_MONOMER | -
MNXR26675_i: R05075 | holo-[acyl-carrier protein] + Kdo2-lipid A(6-) ⇌ (KDO)2-(lauroyl)-lipid IVA + myristoyl-[acyl-carrier protein] | intracellular | 2.3.1.- | lpxM | -
MNXR37169_i: R05146 | (KDO)2-(lauroyl)-lipid IVA + holo-[acyl-carrier protein] ⇌ a dodecanoyl-[acp] + (KDO)2-lipid IVA | intracellular | 2.3.1.- | HSM_RS04790 or MetaCyc_GHWT_956_MONOMER | -
MNXR3620_i: CMP-3-deoxy-D-manno-oct-2-ulosonate:(KDO)-lipid IVA 3-deoxy-D-manno-oct-2-ulosonate transferase | H(+) + CMP + (KDO)2-lipid IVA ⇌ (KDO)-lipid IVA + CMP-3-deoxy-D-manno-octulosonate | intracellular | 2.4.99.13 | waaA or MetaCyc_GHWT_431_MONOMER | -
MNXR3619_i: CMP-3-deoxy-D-manno-oct-2-ulosonate:lipid IVA 3-deoxy-D-manno-oct-2-ulosonate transferase | H(+) + (KDO)-lipid IVA + CMP ⇌ lipid IVA(4-) + CMP-3-deoxy-D-manno-octulosonate | intracellular | 2.4.99.12 | waaA or MetaCyc_GHWT_431_MONOMER | -
MNXR5010_i: ATP:2,3,2',3'-tetrakis(3-hydroxytetradecanoyl)-D-glucosaminyl-beta-D-1,6-glucosaminyl-alpha-phosphate 4-O'-phosphotransferase | H(+) + lipid IVA(4-) + ADP ⇌ lipid A disaccharide + ATP | intracellular | 2.7.1.130 | lpxK or MetaCyc_GHWT_1029_MONOMER | -
MNXR55674_i: UDP-2,3-bis(3-hydroxytetradecanoyl)glucosamine:2,3-bis-(3-hydroxytetradecanoyl)-alpha-D-glucosaminyl-1-phosphate 2,3-bis(3-hydroxytetradecanoyl)-glucosaminyltransferase | H(+) + lipid A disaccharide + UDP ⇌ UDP-2,3-bis(3-hydroxytetradecanoyl)-D-glucosamine(2-) + lipid X(2-) | intracellular | 2.4.1.182 | lpxB or MetaCyc_GHWT_264_MONOMER | -
MNXR5314_i: UDP-2,3-bis[(3R)-3-hydroxymyristoyl]-alpha-D-glucosamine 2,3-bis[(3R)-3-hydroxymyristoyl]-beta-D-glucosaminyl 1-phosphate phosphohydrolase | 2 H(+) + lipid X(2-) + UMP(2-) ⇌ UDP-2,3-bis(3-hydroxytetradecanoyl)-D-glucosamine(2-) + H2O | intracellular | 3.6.1.54 | lpxH or MetaCyc_GHWT_1814_MONOMER | -
MNXR36061_i: (3R)-3-hydroxymyristoyl-[acyl-carrier protein]:UDP-3-O-[(3R)-3-hydroxymyristoyl]-alpha-D-glucosamine N-acetyltransferase | UDP-2,3-bis(3-hydroxytetradecanoyl)-D-glucosamine(2-) + holo-[acyl-carrier protein] ⇌ (3R)-3-Hydroxytetradecanoyl-[acyl-carrier protein] + UDP-3-O-[(3R)-3-hydroxytetradecanoyl]-D-glucosamine(1-) | intracellular | 2.3.1.191 | lpxD | -
MNXR36064_i: (R)-3-Hydroxytetradecanoly-[acyl-carrier-protein]:UDP-N-acetyl-glucosamine 3-O-(3-hydroxytetradecanoyl)transferase | UDP-3-O-[(3R)-3-hydroxytetradecanoyl]-N-acetyl-alpha-D-glucosamine + holo-[acyl-carrier protein] ⇌ (3R)-3-Hydroxytetradecanoyl-[acyl-carrier protein] + UDP-N-acetyl-alpha-D-glucosamine(2-) | intracellular | 2.3.1.129 | lpxA | -
MNXR56025_i: UDP-3-O-[(3R)-3-hydroxymyristoyl]-N-acetylglucosamine amidohydrolase | H2O + UDP-3-O-[(3R)-3-hydroxytetradecanoyl]-N-acetyl-alpha-D-glucosamine ⇌ UDP-3-O-[(3R)-3-hydroxytetradecanoyl]-D-glucosamine(1-) + acetate | intracellular | 3.5.1.108 | lpxC or MetaCyc_GHWT_655_MONOMER | -
MNXR9056_i: D-glycero-alpha-D-manno-heptose 1,7-bisphosphate 7-phosphohydrolase | H2O + D-glycero-alpha-D-manno-heptose 1,7-bisphosphate ⇌ D-glycero-alpha-D-manno-heptose 1-phosphate + phosphate | intracellular | 3.1.3.83 | gmhB | -
MNXR19003_i: D-glycero-alpha-D-manno-heptose 7-phosphate aldose-ketose-isomerase | sedoheptulose 7-phosphate(2-) ⇌ D-glycero-alpha-D-manno-heptose 7-phosphate | intracellular | 5.3.1.28 | lpcA or HSM_RS06250 | -